One subsystem of 173675.0 (lanl/friendlyNets), a genome-scale metabolic model of Sphingopyxis witflariensis: 26 reactions and 32 genes.
The model file names no subsystems; reactions are grouped by the subsystem or pathway that their identifiers have in BiGG, VMH, KEGG or MetaCyc, so a group may be only a fragment of its pathway.

- FAD + L-Proline ⇌ 1-Pyrroline-5-carboxylate + FADH2 in the cytosol. Proline dehydrogenase (EC 1.5.99.8), encoded by WP_088472132.1.
- NADP + L-Proline ⇌ NADPH + 2 H+ + 1-Pyrroline-5-carboxylate in the cytosol. L-Proline:NADP+ 5-oxidoreductase (EC 1.5.1.2), encoded by WP_088472169.1.
- NAD + L-Proline ⇌ NADH + 2 H+ + 1-Pyrroline-5-carboxylate in the cytosol. L-Proline:NAD+ 5-oxidoreductase (EC 1.5.1.2), encoded by WP_088472169.1.
- 2-Oxoglutarate + N-Acetylornithine ⇌ 2-Acetamido-5-oxopentanoate + L-Glutamate in the cytosol. N2-Acetyl-L-ornithine:2-oxoglutarate aminotransferase (EC 2.6.1.11), encoded by WP_088470787.1.
- ATP + L-Glutamate → L-Glutamyl 5-phosphate + ADP in the cytosol. ATP:L-glutamate 5-phosphotransferase (EC 2.7.2.11), encoded by WP_088472669.1.
- NADPH + H+ + L-Glutamyl 5-phosphate → L-Glutamate5-semialdehyde + NADP + Phosphate in the cytosol. L-glutamate-5-semialdehyde:NADP+ 5-oxidoreductase (phosphorylating) (EC 1.2.1.41), encoded by WP_088472765.1.
- H2O + NAD + L-Glutamate5-semialdehyde → NADH + L-Glutamate + 2 H+ in the cytosol. L-Glutamate 5-semialdehyde:NAD+ oxidoreductase (EC 1.2.1.88, 1.5.1.12), encoded by WP_088472132.1 or WP_088472972.1.
- Acetyl-CoA + L-Glutamate → N-Acetyl-L-glutamate + CoA + H+ in the cytosol. Acetyl-CoA:L-glutamate N-acetyltransferase (EC 2.3.1.1), encoded by WP_088472921.1 or WP_088474501.1 or WP_174688452.1 or WP_088471543.1 or WP_237245950.1 or WP_088473503.1 or WP_088470755.1 or WP_088474059.1.
- N-Acetylornithine + L-Glutamate ⇌ Ornithine + N-Acetyl-L-glutamate in the cytosol. N2-Acetyl-L-ornithine:L-glutamate N-acetyltransferase (EC 2.3.1.35), encoded by WP_088472921.1.
- Ornithine + H+ → Putrescine + CO2 in the cytosol. L-ornithine carboxy-lyase (putrescine-forming) (EC 4.1.1.17), encoded by WP_088471259.1.
- NADPH + H+ + Putrescine + L-Aspartate4-semialdehyde ⇌ H2O + NADP + (2S)-2-amino-5-[(3-aminopropyl)amino]pentanoate in the cytosol. carboxyspermidine:NADP+ oxidoreductase (EC 1.5.1.-, 1.5.1.43), encoded by WP_088471253.1.
- (2S)-2-amino-5-[(3-aminopropyl)amino]pentanoate + H+ → CO2 + Spermidine in the cytosol. carboxyspermidine carboxy-lyase (spermidine-forming) (EC 4.1.1.-, 4.1.1.96), encoded by WP_088471257.1.
- Ornithine + Carbamoylphosphate → Phosphate + H+ + Citrulline in the cytosol. Carbamoyl-phosphate:L-ornithine carbamoyltransferase (EC 2.1.3.3), encoded by WP_088470786.1.
- ATP + N-Acetyl-L-glutamate ⇌ n-acetylglutamyl-phosphate + ADP in the cytosol. ATP:N-acetyl-L-glutamate 5-phosphotransferase (EC 2.7.2.8), encoded by WP_088471580.1 or WP_088471931.1.
- NADPH + H+ + n-acetylglutamyl-phosphate → NADP + Phosphate + 2-Acetamido-5-oxopentanoate in the cytosol. N-acetyl-L-glutamate-5-semialdehyde:NADP+ 5-oxidoreductase (phosphrylating) (EC 1.2.1.38), encoded by WP_088473032.1.
- L-Glutamate5-semialdehyde → H2O + H+ + 1-Pyrroline-5-carboxylate in the cytosol. L-glutamate 5-semialdehyde dehydratase (spontaneous), no gene assigned.
- 4-Guanidinobutanamide + H2O → 4-Guanidinobutanoate + NH3 in the cytosol. 4-Guanidinobutanamide amidohydrolase (EC 3.5.1.4), encoded by WP_088473265.1.
- L-Arginine + Succinyl-CoA → N2-Succinyl-L-arginine + CoA + H+ in the cytosol. succinyl-CoA:L-arginine N2-succinyltransferase (EC 2.3.1.109), encoded by WP_088473245.1.
- 2 H2O + 2 H+ + N2-Succinyl-L-arginine → N2-Succinyl-L-ornithine + CO2 + 2 NH3 in the cytosol. N2-succinyl-L-arginine iminohydrolase (decarboxylating) (EC 2.6.1.69, 3.5.3.23), encoded by WP_088473246.1.
- N-Succinyl-L-glutamate 5-semialdehyde + H2O + NAD → N-Succinyl-L-glutamate + NADH + 2 H+ in the cytosol. N-succinyl-L-glutamate 5-semialdehyde:NAD+ oxidoreductase (EC 1.2.1.-, 1.2.1.71), encoded by WP_088473874.1.
- Agmatine + H2O → Urea + Putrescine in the cytosol. Agmatine amidinohydrolase (EC 3.5.3.11), encoded by WP_088474344.1.
- 4-Aminobutanal + H2O + NADP → GABA + NADPH + 2 H+ in the cytosol. 4-Aminobutyraldehyde:NAD+ oxidoreductase (EC 1.2.1.3), encoded by WP_088473900.1 or WP_088473336.1 or WP_237245772.1.
- O2 + 2-Oxoglutarate + L-Proline → trans-4-Hydroxy-L-proline + CO2 + Succinate in the cytosol. L-Proline,2-oxoglutarate:oxygen oxidoreductase (4-hydroxylating) (EC 1.14.11.2, 1.14.11.57), encoded by WP_237246059.1.
- H2O + NAD + 4-Aminobutanal → NADH + 2 H+ + GABA in the cytosol. 4-aminobutanal:NAD+ 1-oxidoreductase (EC 1.2.1.-, 1.2.1.19, 1.2.1.3), encoded by WP_088473900.1 or WP_088473336.1 or WP_237245772.1.
- H2O + Agmatine → NH3 + N-Carbamoylputrescine in the cytosol. Agmatine iminohydrolase (EC 3.5.3.12), encoded by WP_088470922.1.
- N-Carbamoylputrescine + H2O + 2 H+ → CO2 + NH3 + Putrescine in the cytosol. N-Carbamoylputrescine amidohydrolase (EC 3.5.1.53), encoded by WP_088470924.1.

Genes: WP_088472669.1, WP_088472921.1, WP_088474501.1, WP_174688452.1, WP_088471543.1, WP_237245950.1, WP_088473503.1, WP_088470755.1, WP_088474059.1, WP_088471259.1, WP_088472132.1, WP_088470787.1, WP_088473265.1, WP_088473245.1, WP_088471580.1, WP_088471931.1, WP_088472169.1, WP_088473874.1, WP_088470924.1, WP_088474344.1, WP_088473900.1, WP_088473336.1, WP_237245772.1, WP_237246059.1, WP_088473246.1, WP_088472765.1, WP_088473032.1, WP_088472972.1, WP_088470922.1, WP_088470786.1, WP_088471257.1, WP_088471253.1

Subsystem: Arginine and proline metabolism